Gut microbiome atlas model msp_0155: Nitrotoluene degradation
Organism: Parabacteroides sp. 426-9 (metagenomic species pangenome msp_0155)
3 reactions.
The model file names no subsystems; reactions are grouped by the subsystem or pathway that their identifiers have in BiGG, VMH, KEGG or MetaCyc, so a group may be only a fragment of its pathway.

reaction | equation | compartment | EC | gene rule | PMID
rxn07804 | 2 NADPH + 2 H+ + Trinitrotoluene => H2O + 2 NADP + 4-Hydroxylamino-2,6-dinitrotoluene | cytosol | 1.-.-.- | - | -
rxn07807 | 2 NADH + 2 H+ + Trinitrotoluene => H2O + 2 NAD + 4-Hydroxylamino-2,6-dinitrotoluene | cytosol | 1.-.-.- | - | -
rxn07832 | 2 NADH + 2 H+ + Trinitrotoluene <=> H2O + 2 NAD + 2-Hydroxylamino-4,6-dinitrotoluene | cytosol | 1.-.-.- | - | -